Phenylpropanoid biosynthesis in Alteromonas macleodii
Subsystem of MIT1002_MajorityRule_SEED_model (C-CoMP-STC/GEM-mit1002), a genome-scale metabolic model of Alteromonas macleodii. It holds 3 reactions and 4 genes.
The model file names no subsystems; reactions are grouped by the subsystem or pathway that their identifiers have in BiGG, VMH, KEGG or MetaCyc, so a group may be only a fragment of its pathway.

reaction | equation | compartment | EC | gene rule | PMID
rxn02415_c0: rxn02415 | H+ + Caffeate -> CO2 + 3,4-Dihydroxystyrene | cytosol_0 | 4.1.1.- | MIT1002_00167 | -
rxn03402_c0: beta-D-Glucosyl-2-coumarinate glucohydrolase | H2O + beta-D-Glucosyl-2-coumarinate <-> D-Glucose + 2-Coumarinate | cytosol_0 | 3.2.1.21 | MIT1002_04101 or MIT1002_03842 or MIT1002_03840 | -
rxn02118_c0: phenylacrylic acid decarboxylase | H+ + 4-Coumarate -> CO2 + 4-Vinylphenol | cytosol_0 | 4.1.1.- | MIT1002_00167 | -

Genes: MIT1002_00167, MIT1002_04101, MIT1002_03842, MIT1002_03840